Pathway: Quorum sensing - Clostridium pasteurianum BC1
KEGG pathway cpas02024
Organism: Clostridium pasteurianum BC1 (Prokaryotes > Bacteria > Clostridia > Clostridium)
Genes are placed on KEGG's reference pathway by orthology. The organism may not use every step.
Class: Cellular Processes > Cellular community - prokaryotes

Quorum sensing (QS) is a regulatory system that allows bacteria to share information about cell density and adjust gene expression accordingly. All QS bacteria produce and release chemical signal molecules called autoinducers (AIs) that increase in concentration as a function of cell density. The most commonly studied AIs belong to one of the following three categories: acylated homoserine lactones, also referred to as AI-1, used by Gram-negative bacteria; peptide signals, used by Gram-positive bacteria; and AI-2, used by both Gram-negative and Gram-positive bacteria. QS can be divided into at least 4 steps: production of AIs by the bacterial cell; release of AIs, either actively or passively, into the surrounding environment; recognition of AIs by specific receptors; and leading to changes in gene regulation once they exceed a threshold concentration. The processes controlled by QS include virulence, competence, conjugation, antibiotic production, motility, sporulation, and biofilm formation.

Interactions and regulation (reference wiring, genes placed by orthology):
Key: -> activation, -| inhibition, => induced expression, =| repressed expression, --- binding, -+- dissociation, ..> indirect effect, -/- lost interaction, ... state change.
Clopa_3624 [agrD]/Clopa_4094 [agrD] is linked to Clopa_0625 [agrC]/Clopa_1009 [agrC] via AIP-1/AIP-2/AIP-3
Clopa_0625 [agrC]/Clopa_1009 [agrC] -> Clopa_0624 [agrA]/Clopa_1008 [agrA] (phosphorylation)
Clopa_0624 [agrA]/Clopa_1008 [agrA] => Clopa_0624 [agrA]/Clopa_1008 [agrA]; Clopa_0625 [agrC]/Clopa_1009 [agrC]; Clopa_3624 [agrD]/Clopa_4094 [agrD]; Clopa_1002 [agrB] group (Clopa_1002 [agrB], Clopa_2499 [agrB], Clopa_2629 [agrB], Clopa_3625 [agrB])
Clopa_2147 [luxS] is linked to R-THMF (relation type not given)
Clopa_1002 [agrB] group is linked to Clopa_0625 [agrC]/Clopa_1009 [agrC] via GBAP
Clopa_0975 [nisR] => Clopa_0975 [nisR]

Genes:
Clopa_2147: LuxS protein involved in autoinducer AI2 synthesis [K07173; EC 4.4.1.21]
Clopa_2660: RNA chaperone Hfq [K03666]
Clopa_3494: anthranilate synthase component I [K01657; EC 4.1.3.27]
Clopa_3493: glutamine amidotransferase of anthranilate synthase or aminodeoxychorismate synthase [K01658; EC 4.1.3.27]
Clopa_3991: response regulator with CheY-like receiver domain and winged-helix DNA-binding domain [K07667]
Clopa_0605: glutamate decarboxylase [K01580; EC 4.1.1.15]
Clopa_1130: hypothetical protein [K11530; EC 5.3.1.32]
Clopa_4633: ABC-type uncharacterized transport system, periplasmic component [K02055]
Clopa_4635: ABC-type spermidine/putrescine transport system, permease component II [K02053]
Clopa_4632: ABC-type spermidine/putrescine transport system, permease component I [K02054]
Clopa_4634: ABC-type spermidine/putrescine transport system, ATPase component [K02052]
Clopa_4013: acyl-CoA synthetase (AMP-forming)/AMP-acid ligase II [K01897; EC 6.2.1.3]
Clopa_4407: cAMP-binding protein [K10914]
Clopa_0221: riboflavin biosynthesis protein RibD [K11752; EC 3.5.4.26, 1.1.1.193]
Clopa_2072: hypothetical protein [K09936]
Clopa_4787: hypothetical protein [K09936]
Clopa_3624: hypothetical protein [K07800]
Clopa_4094: hypothetical protein [K07800]
Clopa_1002: hypothetical protein [K07813]
Clopa_2499: hypothetical protein [K07813]
Clopa_2629: hypothetical protein [K07813]
Clopa_3625: hypothetical protein [K07813]
Clopa_0625: hypothetical protein [K07706; EC 2.7.13.3]
Clopa_1009: histidine kinase [K07706; EC 2.7.13.3]
Clopa_0624: response regulator of the LytR/AlgR family [K07707]
Clopa_1008: response regulator of the LytR/AlgR family [K07707]
Clopa_1452: ABC-type oligopeptide transport system, periplasmic component [K15580]
Clopa_3108: ABC-type oligopeptide transport system, periplasmic component [K15580]
Clopa_3112: ABC-type dipeptide/oligopeptide/nickel transport system, permease component [K15581]
Clopa_3111: ABC-type dipeptide/oligopeptide/nickel transport system, permease component [K15582]
Clopa_3110: oligopeptide/dipeptide ABC transporter, ATP-binding protein [K15583]
Clopa_3109: oligopeptide/dipeptide ABC transporter, ATP-binding protein [K10823]
Clopa_1034: ABC-type dipeptide transport system, periplasmic component [K02035]
Clopa_4176: ABC-type dipeptide transport system, periplasmic component [K02035]
Clopa_1035: ABC-type dipeptide/oligopeptide/nickel transport system, permease component [K02033]
Clopa_4175: ABC-type dipeptide/oligopeptide/nickel transport system, permease component [K02033]
Clopa_1036: ABC-type dipeptide/oligopeptide/nickel transport system, permease component [K02034]
Clopa_4174: ABC-type dipeptide/oligopeptide/nickel transport system, permease component [K02034]
Clopa_1037: oligopeptide/dipeptide ABC transporter, ATP-binding protein [K02031]
Clopa_4173: oligopeptide/dipeptide ABC transporter, ATP-binding protein [K02031]
Clopa_1038: oligopeptide/dipeptide ABC transporter, ATP-binding protein [K02032]
Clopa_4908: preprotein translocase subunit YidC [K03217]
Clopa_4527: preprotein translocase, SecE subunit [K03073]
Clopa_3631: protein translocase, SecG subunit [K03075]
Clopa_4492: preprotein translocase, SecY subunit [K03076]
Clopa_2324: preprotein translocase, YajC subunit [K03210]
Clopa_4358: preprotein translocase, SecA subunit [K03070; EC 7.4.2.8]
Clopa_2478: signal recognition particle-docking protein FtsY [K03110]
Clopa_2480: signal recognition particle protein [K03106; EC 3.6.5.4]
Clopa_2821: sporulation transcription factor Spo0A [K07699]
Clopa_3296: Zinc dependent phospholipase C [K01114; EC 3.1.4.3]
Clopa_0975: response regulator with CheY-like receiver domain and winged-helix DNA-binding domain [K20488]
